Pentose and glucuronate interconversions in Homo sapiens
Subsystem of blankName (saracardoso/Metabolic_Models), a genome-scale metabolic model of Homo sapiens. It holds 15 reactions and 13 genes.

- D-xylose + H+ + NADPH → NADP+ + xylitol in the cytosol. MAR04592 (EC 1.1.1.21), encoded by AKR1B1 or AKR1B10. Rhea 27448, 27445; KEGG R01431; MetaNetX MNXR105261. Closed in the default model.
- NAD+ + xylitol → H+ + L-xylulose + NADH in the cytosol. MAR04591 (EC 1.1.1.15), encoded by PECR or MECR. PMID 13373783. KEGG R05831; MetaNetX MNXR105262. Closed in the default model.
- H+ + L-xylulose + NADPH → NADP+ + xylitol in the cytosol. MAR04590 (EC 1.1.1.10), encoded by DCXR. PMID 28341, 4397414, 6821187. Rhea 17027, 17025; KEGG R01904; MetaNetX MNXR105265.
- NAD+ + xylitol → D-xylulose + H+ + NADH in the cytosol. MAR04593 (EC 1.1.1.9), encoded by SORD. Rhea 20434, 20433; KEGG R01896; MetaNetX MNXR105262. Closed in the default model.
- ADP + D-xylulose-5-phosphate + H+ ⇌ ATP + D-xylulose in the cytosol. MAR04595 (EC 2.7.1.17), encoded by XYLB. KEGG R01639; MetaNetX MNXR105255.
- H+ + L-xylulose + NADH ⇌ L-arabitol + NAD+ in the cytosol. MAR08342, no gene assigned. KEGG R01903; MetaNetX MNXR95187.
- 3-dehydro-L-gulonate + H+ ⇌ CO2 + L-xylulose in the cytosol. MAR08353, no gene assigned. Rhea 11087, 11084; KEGG R01905; MetaNetX MNXR97362.
- H+ + L-arabinose + NADPH → L-arabitol + NADP+ in the cytosol. MAR08341 (EC 1.1.1.21, 1.1.1.2), encoded by AKR7A2 or AKR1B1 or AKR1A1. KEGG R01759; MetaNetX MNXR95911.
- glucuronate + H+ + NADPH ⇌ L-gulonate + NADP+ in the endoplasmic reticulum. MAR08344, encoded by AKR1A1. KEGG R01481; MetaNetX MNXR100472.
- 3-dehydro-L-gulonate + H+ + NADH ⇌ L-gulonate + NAD+ in the cytosol. MAR08352, encoded by CRYL1. Rhea 12892, 12889; KEGG R02640; MetaNetX MNXR100471.
- glucuronate + H+ + NADPH ⇌ L-gulonate + NADP+ in the cytosol. MAR06537 (EC 1.1.1.2), encoded by AKR1A1. PMID 1748675. KEGG R01481; MetaNetX MNXR100472.
- ATP + D-ribulose → ADP + H+ + ribulose-5-phosphate in the cytosol. MAR08726, encoded by RBKS. KEGG R01526; MetaNetX MNXR103432.
- H2O + UDP-glucuronate → D-glucuronate 1-phosphate + 2 H+ + UMP in the cytosol. MAR08727 (EC 2.4.1.117), encoded by ALG5. MetaNetX MNXR105055.
- D-glucuronate 1-phosphate + H2O → glucuronate + Pi in the cytosol. MAR08728, no gene assigned. MetaNetX MNXR100480.
- H2O + UDP-glucuronate → glucuronate + H+ + UDP in the cytosol. MAR08729 (EC 4.1.1.35), encoded by UXS1. KEGG R08615; MetaNetX MNXR105069. Closed in the default model.